Tyrosine metabolism in an organism or community that the file does not name
Subsystem of Isoquinoline alkaloid biosynthesis (AlexandruMihai18/Cellular-Signaling-Benchmark), a genome-scale metabolic model of an organism or community that the file does not name. It holds 7 reactions.
The model file names no subsystems; reactions are grouped by the subsystem or pathway that their identifiers have in BiGG, VMH, KEGG or MetaCyc, so a group may be only a fragment of its pathway.

1. rn:R00736 (rnR00736)
   L-Tyrosine -> Tyramine  (isoquinoline alkaloid biosynthesis)

2. rn:R00729 (rnR00729)
   L-Tyrosine -> p-hydroxyphenylpyruvate  (isoquinoline alkaloid biosynthesis)

3. rn:R03341 (rnR03341)
   p-hydroxyphenylpyruvate -> 4-Hydroxyphenylacetaldehyde  (isoquinoline alkaloid biosynthesis)

4. rn:R00731 (rnR00731)
   L-Tyrosine -> L-Dopa  (isoquinoline alkaloid biosynthesis)

5. rn:R02080 (rnR02080)
   L-Dopa -> Dopamine  (isoquinoline alkaloid biosynthesis)

6. rn:R04300 (rnR04300)
   Dopamine -> Protocatechuatealdehyde  (isoquinoline alkaloid biosynthesis)

7. rn:R00031 (rnR00031)
   L-Tyrosine -> L-Dopa  (isoquinoline alkaloid biosynthesis)